One subsystem of gapfilled_cpd00099_c0 (C-CoMP-STC/GEM-mit1002), a genome-scale metabolic model of an organism or community that the file does not name: 15 reactions and 6 genes.
The model file names no subsystems; reactions are grouped by the subsystem or pathway that their identifiers have in BiGG, VMH, KEGG or MetaCyc, so a group may be only a fragment of its pathway.

reaction | equation | compartment | EC | gene rule | PMID
ATP:D-tagatose-6-phosphate 1-phosphotransferase | ATP + D-Tagatose 6-phosphate → ADP + H+ + D-Tagatose 1,6-biphosphate | cytosol | 2.7.1.11, 2.7.1.144, 2.7.1.56 | 1912 | -
UDPglucose 4-epimerase | UDP-glucose ⇌ UDP-galactose | cytosol | 5.1.3.2 | 946 | -
UDPglucose:alpha-D-galactose-1-phosphate uridylyltransferase | UDP-glucose + D-Galactose 1-phosphate ⇌ UDP-galactose + Glucose-1-phosphate | cytosol | 2.7.7.12 | 181 | -
N-Acetyl-D-galactosamine 6-phosphate amidohydrolase | H2O + N-Acetyl-D-galactosamine 6-phosphate ⇌ Acetate + D-Galactosamine 6-phosphate | cytosol | 3.5.1.25 | 887 | -
a-galactosidase (stachyose) | H2O + Stachyose → Galactose + Melitose | cytosol | 3.2.1.22 | 187 | -
melibiose galactohydrolase | H2O + Melibiose ⇌ D-Glucose + Galactose | cytosol | 3.2.1.22 | 187 | -
ATP:D-galactose 1-phosphotransferase | ATP + Galactose → ADP + H+ + D-Galactose 1-phosphate | cytosol | 2.7.1.6 | 182 | -
UTP:alpha-D-galactose-1-phosphate uridylyltransferase | UTP + D-Galactose 1-phosphate → PPi + UDP-galactose | cytosol | 2.7.7.10 | 181 | -
ATP:D-galactose 1-phosphotransferase | ATP + alpha-D-Galactose ⇌ ADP + H+ + D-Galactose 1-phosphate | cytosol | 2.7.1.6 | - | -
galactitol:NAD+ 1-oxidoreductase | NADH + H+ + Galactose ⇌ NAD + Dulcose | cytosol | 1.1.1.21 | - | -
D-Galactose:NAD+ 1-oxidoreductase | NAD + Galactose ⇌ NADH + H+ + D-Galactono-1,4-lactone | cytosol | 1.1.1.48 | - | -
Raffinose galactohydrolase | H2O + Melitose → Sucrose + Galactose | cytosol | 3.2.1.22 | 187 | -
rxn03838 | H2O + Manninotriose → Galactose + Melibiose | cytosol | 3.2.1.22 | 187 | -
Lactose 6-phosphate 6-phosphogalactohydrolase | H2O + Lactose-6-phosphate ⇌ beta-D-Glucose + 6-Phospho-D-galactose | cytosol | 3.2.1.85 | - | -
ATP:2-dehydro-3-deoxy-galactonokinase | ATP + 2-Dehydro-3-deoxy-D-galactonate ⇌ ADP + H+ + 2-Dehydro-3-deoxy-D-galactonate 6-phosphate | cytosol | 2.7.1.178, 2.7.1.58 | - | -

Subsystem: Galactose metabolism